Lachnospiraceae_bacterium_JC7_SEED_model (LuisSoares/MMinte), a genome-scale metabolic model of Lachnospiraceae bacterium JC7: subsystems with one or two reactions
The model file names no subsystems; reactions are grouped by the subsystem or pathway that their identifiers have in BiGG, VMH, KEGG or MetaCyc, so a group may be only a fragment of its pathway.

methylglyoxal degradation VI
- NAD + (R)-1,2-Propanediol <=> NADH + H+ + D-Lactaldehyde in the cytosol_0. Propane 1 2 diol NAD oxidoreductase (EC 1.1.1.77), encoded by fig|1165092.3.peg.2097 or RefSeq.1165092.3.ALYD01000026.CDS.11401.12549.rev.

Biosynthesis of siderophore group nonribosomal peptides
- H2O + Isochorismate => Pyruvate + 2,3-Dihydroxy-2,3-dihydrobenzoate in the cytosol_0. Isochorismate pyruvate-hydrolase (EC 3.3.2.1), encoded by fig|1165092.3.peg.2809 or fig|1165092.3.peg.1280.
- Isochorismate => Pyruvate + SALC in the cytosol_0. isochorismate pyruvate lyase salicylate forming (EC 4.2.99.21), encoded by fig|1165092.3.peg.436.

Flavone and flavonol biosynthesis
- UDP-apiose + Cosmetin <=> UDP + Apiin in the cytosol_0. UDP apiose apigenin 7 O beta D glucoside 2 O beta D apiofuranosyltransferase (EC 2.4.2.25), encoded by fig|1165092.3.peg.1626.

S-adenosyl-L-methionine cycle I
- S-Ribosylhomocysteine => Homocysteine + 4-5-dihydroxy-2-3-pentanedione in the cytosol_0. S ribosylhomocysteine lyase (EC 4.4.1.21), encoded by fig|1165092.3.peg.2301.

D-Arginine and D-ornithine metabolism
- H2O + NAD + 2,4-Diaminopentanoate <=> NADH + NH3 + H+ + 2-Amino-4-oxopentanoate in the cytosol_0. D-threo-2,4-diaminopentanoate:NAD+ oxidoreductase (deaminating) (EC 1.4.1.12), encoded by RefSeq.1165092.3.ALYD01000015.CDS.63475.64458.rev.
- H2O + NADP + 2,4-Diaminopentanoate <=> NADPH + NH3 + H+ + 2-Amino-4-oxopentanoate in the cytosol_0. D threo 2 4 diaminopentanoate NADP oxidoreductasedeaminating (EC 1.4.1.12), encoded by RefSeq.1165092.3.ALYD01000015.CDS.63475.64458.rev.

superpathway of purines degradation in plants
- H2O + H+ + Guanosine <=> NH3 + Xanthosine in the cytosol_0. Guanosine aminohydrolase (EC 3.5.4.15), encoded by fig|1165092.3.peg.2064 or fig|1165092.3.peg.2063 or RefSeq.1165092.3.ALYD01000025.CDS.20616.20996.rev.

homospermidine biosynthesis
- Putrescine + Spermidine <=> 1,3-Propanediamine + Homospermidine in the cytosol_0. Spermidine putrescine 4 aminobutyltransferase propane 1 3 diamine forming (EC 2.5.1.44, 2.5.1.45), encoded by fig|1165092.3.peg.800.

superpathway of (Kdo)2-lipid A biosynthesis
- D-Arabinose5-phosphate <=> D-Ribulose5-phosphate in the cytosol_0. D arabinose 5 phosphate aldose ketose isomerase (EC 5.3.1.13), encoded by fig|1165092.3.peg.2400.

Ethylbenzene degradation
- H2O + 2-Hydroxy-6-oxo-octa-2,4-dienoate <=> H+ + Propionate + Oxopent-4-enoate in the cytosol_0. 2-Hydroxy-6-oxo-octa-2,4-dienoate acylhydrolase (EC 3.7.1.-), encoded by fig|1165092.3.peg.356.

(aminomethyl)phosphonate degradation
- H2O + PPi => 2 Phosphate + H+ in the cytosol_0. diphosphate phosphohydrolase (EC 3.6.1.1), encoded by fig|1165092.3.peg.2578.

Tropane, piperidine and pyridine alkaloid biosynthesis
- 2 Putrescine <=> NH3 + Homospermidine in the cytosol_0. Putrescine:putrescine 4-aminobutyltransferase (ammonia-forming) (EC 2.5.1.44), encoded by fig|1165092.3.peg.800.

Phosphonate and phosphinate metabolism
- CTP + Ciliatine <=> PPi + H+ + CMPciliatine in the cytosol_0. CTP:ethanolamine-phosphate cytidylyltransferase (EC 2.7.7.14), encoded by fig|1165092.3.peg.50.

Isoquinoline alkaloid biosynthesis
- S-Adenosyl-L-methionine + (S)-Norlaudanosoline <=> S-Adenosyl-homocysteine + H+ + (S)-6-O-Methylnorlaudanosoline in the cytosol_0. S-Adenosyl-L-methionine:(RS)-norcoclaurine 6-O-methyltransferase (EC 2.1.1.128), encoded by RefSeq.1165092.3.ALYD01000002.CDS.147370.148137.rev.
- S-Adenosyl-L-methionine + (S)-Norcoclaurine <=> S-Adenosyl-homocysteine + H+ + (S)-Coclaurine in the cytosol_0. S-Adenosyl-L-methionine:(RS)-norcoclaurine 6-O-methyltransferase (EC 2.1.1.128), encoded by RefSeq.1165092.3.ALYD01000002.CDS.147370.148137.rev.

L-proline biosynthesis IV
- 2-Oxoglutarate + Ornithine <=> L-Glutamate + 2-Oxo-5-aminovalerate in the cytosol_0. 2,5-Diaminopentanoate:2-oxoglutarate aminotransferase (EC 2.6.1.8), encoded by RefSeq.1165092.3.ALYD01000002.CDS.71220.72416.rev.

2-deoxy-D-glucose 6-phosphate degradation
- NAD + 2-Deoxy-D-gluconate <=> NADH + H+ + 3-Dehydro-2-deoxy-D-gluconate in the cytosol_0. 2-deoxy-D-gluconate 3-dehydrogenase (EC 1.1.1.125), encoded by fig|1165092.3.peg.695.

Benzoate degradation
- H2O + 4-Carboxy-2-hydroxymuconate semialdehyde <=> Formate + H+ + 4-Methylene-2-oxoglutarate in the cytosol_0. rxn11610 (EC 3.7.1.-), encoded by fig|1165092.3.peg.356.
- 2 H2O + 6-Ketoxycyclohex-1-ene-1-carboxyl-CoA <=> H+ + 3-Hydroxypimelyl-CoA in the cytosol_0. rxn03873 (EC 3.7.1.-, 3.7.1.21), encoded by fig|1165092.3.peg.356.

L-lysine biosynthesis I
- Pyruvate + L-Aspartate4-semialdehyde => 2 H2O + H+ + Dihydrodipicolinate in the cytosol_0. L Aspartate 4 semialdehyde hydro lyase adding pyruvate and cyclizing (EC 4.2.1.52), encoded by RefSeq.1165092.3.ALYD01000004.CDS.71139.72023.rev.

fructan biosynthesis
- 2 Sucrose <=> D-Glucose + 1F-beta-D-Fructosylsucrose in the cytosol_0. sucrose sucrose 1 beta D fructosyltransferase (EC 2.4.1.99), encoded by fig|1165092.3.peg.1725.

citrate lyase activation
- ATP + Dephospho-CoA <=> Adenine + 2'-(5''-triphosphoribosyl)-3'-dephospho-CoA in the cytosol_0. ATP 3 dephospho CoA 5 triphosphoribosyltransferase (EC 2.4.2.52, 2.7.8.25), encoded by RefSeq.1165092.3.ALYD01000016.CDS.20290.20934.rev or fig|1165092.3.peg.1649.

Clavulanic acid biosynthesis
- L-Arginine + Glyceraldehyde3-phosphate <=> Phosphate + H+ + L-N2-(2-Carboxyethyl)arginine in the cytosol_0. rxn03762 (EC 2.5.1.66), encoded by fig|1165092.3.peg.2441 or RefSeq.1165092.3.ALYD01000035.CDS.26495.27790.rev.

Arachidonic acid metabolism
- 2 GSH + 15(S)-HPETE <=> H2O + Oxidized glutathione + 15(S)-HETE in the cytosol_0. Glutathione: 15-HPETE oxidoreductase (EC 1.11.1.9), encoded by fig|1165092.3.peg.2581 or RefSeq.1165092.3.ALYD01000042.CDS.8347.8892.rev.
- 2 GSH + 5(S)-HPETE <=> H2O + Oxidized glutathione + 5-HETE in the cytosol_0. Glutathione: 5-HPETE oxidoreductase (EC 1.11.1.9), encoded by fig|1165092.3.peg.2581 or RefSeq.1165092.3.ALYD01000042.CDS.8347.8892.rev.

Ether lipid metabolism
- CMP + 2 H+ + Plasmenylethanolamine <=> CDPethanolamine + 1-Alkenyl-2-acylglycerol in the cytosol_0. rxn07261 (EC 2.7.8.1), encoded by fig|1165092.3.peg.1532 or RefSeq.1165092.3.ALYD01000014.CDS.43132.44088.rev.
- CDPethanolamine + 1-Alkyl-2-acylglycerol <=> CMP + 2 H+ + 1-Alkyl-2-acylglycerophosphoethanolamine in the cytosol_0. CDPethanolamine 1 alkyl 2 acylglycerol ethanolaminephosphotransferase (EC 2.7.8.1), encoded by fig|1165092.3.peg.1532 or RefSeq.1165092.3.ALYD01000014.CDS.43132.44088.rev.

(S)-reticuline biosynthesis I
- S-Adenosyl-L-methionine + Norcoclaurine <=> S-Adenosyl-homocysteine + H+ + Coclaurine in the cytosol_0. S-Adenosyl-L-methionine:(RS)-norcoclaurine 6-O-methyltransferase (EC 2.1.1.128), encoded by RefSeq.1165092.3.ALYD01000002.CDS.147370.148137.rev.

Cyanoamino acid metabolism
- Formamide <=> H2O + HCN in the cytosol_0. formamide hydro lyase cyanide forming (EC 2.7.1.59, 4.2.1.66, 5.1.3.8), encoded by fig|1165092.3.peg.1981 or RefSeq.1165092.3.ALYD01000013.CDS.94638.94970.rev or RefSeq.1165092.3.ALYD01000012.CDS.24359.25882.rev or fig|1165092.3.peg.1495 or RefSeq.1165092.3.ALYD01000013.CDS.93328.94554.rev or RefSeq.1165092.3.ALYD01000023.CDS.25459.26949.rev.
- (Z)-Phenylacetaldehyde oxime <=> H2O + Benzyl cyanide in the cytosol_0. (Z)-phenylacetaldehyde-oxime hydro-lyase (EC 4.99.1.7), encoded by RefSeq.1165092.3.ALYD01000017.CDS.49342.50511.fwd or fig|1165092.3.peg.1724.

succinoglycan biosynthesis
- UDP-galactose + Undecaprenylphosphate <=> UMP + alpha-D-Galactosyl-diphosphoundecaprenol in the cytosol_0. UDP galactose:undecaprenyl-phosphate galactose phosphotransferase (EC 2.7.8.6), encoded by fig|1165092.3.peg.2974 or fig|1165092.3.peg.2936.

Aminobenzoate degradation
- H2O + Dihydrophloroglucinol <=> H+ + 3-Hydroxy-5-oxohexanoate in the cytosol_0. rxn07622 (EC 3.7.1.-), encoded by fig|1165092.3.peg.356.
- H+ + 4-Hydroxybenzoate <=> CO2 + Phenol in the cytosol_0. 4 hydroxybenzoate carboxy lyase phenol forming (EC 4.1.1.61), encoded by fig|1165092.3.peg.733 or RefSeq.1165092.3.ALYD01000005.CDS.85886.86707.fwd.

DDT degradation
- H2O + 6-Oxo-2-hydroxy-7-(4'-chlorophenyl)-3,8,8-trichloroocta-2E,4E,7E- trienoate <=> H+ + 2-(4'-Chlorophenyl)-3,3-dichloropropenoate + 2-Hydroxy-3-chloropenta-2,4-dienoate in the cytosol_0. rxn06905 (EC 3.7.1.-), encoded by fig|1165092.3.peg.356.

superpathway of chorismate metabolism
- H2O + GTP => Formate + H+ + 7,8-Dihydroneopterin 3'-triphosphate in the cytosol_0. GTP 7,8-8,9-dihydrolase (EC 3.5.4.16), encoded by fig|1165092.3.peg.2853.
- Farnesylfarnesylgeraniol + 1-4-Dihydroxy-2-naphthoate => 2-Demethylmenaquinol 8 + PPi + CO2 in the cytosol_0. 1,4-dihydroxy-2-naphthoate octaprenyltransferase (EC 2.5.1.74), encoded by unknown gene.

bile acid 7alpha-dehydroxylation
- 7alpha,12alpha-Dihydroxy-3-oxochol-4-enoate <=> H2O + 12alpha-Hydroxy-3-oxochola-4,6-dienoate in the cytosol_0. 7alpha,12alpha-dihydroxy-3-oxochol-4-enoate hydro-lyase (EC 4.2.1.106), encoded by RefSeq.1165092.3.ALYD01000001.CDS.68068.69366.fwd.

Chloroalkane and chloroalkene degradation
- NAD + trans-3-Chloro-2-propene-1-ol <=> NADH + H+ + 3-Chloroallyl aldehyde in the cytosol_0. trans-3-Chloro-2-propene-1-ol:NAD+ oxidoreductase (EC 1.1.1.1), encoded by fig|1165092.3.peg.1449 or fig|1165092.3.peg.2373 or fig|1165092.3.peg.2818 or fig|1165092.3.peg.1717 or fig|1165092.3.peg.2440.
- NAD + cis-3-Chloro-2-propene-1-ol <=> NADH + H+ + cis-3-Chloroallyl aldehyde in the cytosol_0. cis-3-Chloro-2-propene-1-ol:NAD+ oxidoreductase (EC 1.1.1.1), encoded by fig|1165092.3.peg.1449 or fig|1165092.3.peg.2373 or fig|1165092.3.peg.2818 or fig|1165092.3.peg.1717 or fig|1165092.3.peg.2440.

Nitrogen metabolism
- H+ + H2CO3 <=> H2O + CO2 in the cytosol_0. carbonate hydro lyase carbon dioxide forming (EC 4.2.1.1), encoded by fig|1165092.3.peg.2483 or RefSeq.1165092.3.ALYD01000037.CDS.17214.17786.rev.
- H2O + NAD + NH3 <=> NADH + 2 H+ + Hydroxylamine in the cytosol_0. ammonia NAD oxidoreductase (EC 1.7.1.10, 1.7.99.1), encoded by fig|1165092.3.peg.2657 or RefSeq.1165092.3.ALYD01000048.CDS.1275.2924.rev.

Butanoate metabolism
- ACTN <=> (S)-Acetoin in the cytosol_0. Acetoin racemase (EC 5.1.2.4), encoded by fig|1165092.3.peg.199 or fig|1165092.3.peg.1506 or RefSeq.1165092.3.ALYD01000001.CDS.227655.228317.rev.
- NADH + H+ + Butanal <=> NAD + n-Butanol in the cytosol_0. rxn02527 (EC 1.1.1.-), encoded by (fig|1165092.3.peg.2635 or fig|1165092.3.peg.2454) and unknown gene.

rubber biosynthesis
- Isopentenyldiphosphate + Farnesyldiphosphate => PPi + H+ + trans,trans,cis-Geranylgeranyl diphosphate in the cytosol_0. Farnesyl diphosphate Isopentenyl diphosphate farnesyl cistransferase (EC 2.5.1.-), encoded by fig|1165092.3.peg.110 or RefSeq.1165092.3.ALYD01000001.CDS.123812.124564.rev.

Biotin metabolism
- H2O + Biocytin <=> L-Lysine + BIOT in the cytosol_0. N6-D-Biotinyl-L-lysine amidohydrolase (EC 3.5.1.12), encoded by fig|1165092.3.peg.64 or fig|1165092.3.peg.66.

sophoraflavanone G biosynthesis
- DMAPP + Leachianone G <=> PPi + H+ + Sophoraflavanone G in the cytosol_0. dimethylallyl-diphosphate:leachianone-G 2''-dimethylallyltransferase (EC 2.5.1.71), encoded by fig|1165092.3.peg.30.

galactitol degradation
- NAD + Galactitol 1-phosphate <=> NADH + L-Tagatose 6-phosphate in the cytosol_0. galactitol-1-phosphate:NAD+ oxidoreductase (EC 1.1.1.251), encoded by fig|1165092.3.peg.1504.

glycerol degradation V
- Phosphoenolpyruvate + Glycerone <=> Pyruvate + Glycerone-phosphate in the cytosol_0. Phosphoenolpyruvate:glycerone phosphotransferase (EC 2.7.1.121), encoded by fig|1165092.3.peg.822 or fig|1165092.3.peg.823.

Fatty Acid Degradation
- NAD + 1-Alcohol <=> NADH + H+ + RCHO in the cytosol_0. primary_alcohol:NAD+ oxidoreductase (EC 1.1.1.1, 1.1.1.71), encoded by fig|1165092.3.peg.1449 or fig|1165092.3.peg.2373 or fig|1165092.3.peg.2818 or fig|1165092.3.peg.1717 or fig|1165092.3.peg.2440.

superpathway of phospholipid biosynthesis II (plants)
- CTP + N-Methylethanolamine phosphate <=> PPi + CDP-N-methylethanolamine in the cytosol_0. CTP:N-methylethanolamine-phosphate cytidylyltransferase (EC 2.7.7.57), encoded by RefSeq.1165092.3.ALYD01000006.CDS.659.1477.rev or fig|1165092.3.peg.785 or fig|1165092.3.peg.1505 or fig|1165092.3.peg.2907.

ATP biosynthesis
- ADP [cytosol_0] + Phosphate [cytosol_0] + 4 H+ [extracellular_0] <=> H2O [cytosol_0] + ATP [cytosol_0] + 3 H+ [cytosol_0]. F1 ATPase (EC 3.6.3.14, 7.1.2.2), encoded by unknown genes and fig|1165092.3.peg.1964 and fig|1165092.3.peg.1965 and fig|1165092.3.peg.1966 and unknown gene and fig|1165092.3.peg.1963.

D-Alanine metabolism
- L-Alanine <=> D-Alanine in the cytosol_0. alanine racemase (EC 5.1.1.1), encoded by (RefSeq.1165092.3.ALYD01000017.CDS.49342.50511.fwd or fig|1165092.3.peg.1724) or (RefSeq.1165092.3.ALYD01000197.CDS.1.536.rev or RefSeq.1165092.3.ALYD01000005.CDS.147244.147780.fwd).
- 2 D-Alanine + ATP => Ala-Ala + H+ + Phosphate + ADP in the cytosol_0. D-AlanineD-Alanine ligase (ADP-forming) (EC 6.3.2.4), encoded by unknown gene.

Dioxin degradation
- H2O + 2-Hydroxy-6-oxo-(2'-aminophenyl)-hexa-2,4-dienoate <=> H+ + Anthranilate + Oxopent-4-enoate in the cytosol_0. 2-Hydroxy-6-oxo-(2'-aminophenyl)-hexa-2,4-dienoate benzoylhydrolase (EC 3.7.1.-, 3.7.1.13), encoded by fig|1165092.3.peg.356.

Lipopolysaccharide biosynthesis
- CTP + KDO => PPi + H+ + CMP-KDO in the cytosol_0. CTP:3-deoxy-D-manno-octulosonate cytidylyltransferase (EC 2.7.7.38), encoded by fig|1165092.3.peg.109.

4-hydroxyphenylacetate degradation
- H+ + 5-Carboxy-2-oxohept-3-enedioate <=> CO2 + 2-Oxohept-3-enedioate in the cytosol_0. 5-Oxopent-3-ene-1,2,5-tricarboxylate carboxy-lyase (EC 4.1.1.68), encoded by fig|1165092.3.peg.423.

Xylene degradation
- H2O + 2-Hydroxy-6-oxo-7-methylocta-2,4-dienoate <=> H+ + Oxopent-4-enoate + Isobutyrate in the cytosol_0. 2-Hydroxy-6-oxo-7-methylocta-2,4-dienoate acylhydrolase (EC 3.7.1.-), encoded by fig|1165092.3.peg.356.
- Acetate + H+ + Oxopent-4-enoate <=> H2O + 2-Hydroxy-6-oxo-hept-2,4-dienoate in the cytosol_0. 2-hydroxymuconic semi-aldehyde (m-xylene) (EC 3.7.1.-), encoded by fig|1165092.3.peg.356.

dibenzothiophene desulfurization
- H2O + 2'-Hydroxybiphenyl-2-sulfinate <=> Sulfite + 2-Biphenylol in the cytosol_0. 2'-hydroxybiphenyl-2-sulfinate sulfohydrolase (EC 3.13.1.3), encoded by fig|1165092.3.peg.1921.

lactose degradation II
- H2O + 3-Ketolactose <=> beta-D-Glucose + 3-Keto-beta-D-galactose in the cytosol_0. 3-Ketolactose galactohydrolase (EC 3.2.1.23), encoded by fig|1165092.3.peg.708.

Carotenoid biosynthesis
- Violaxanthin <=> Neoxanthin in the cytosol_0. violaxanthin-neoxanthin isomerase (epoxide-opening) (EC 5.3.99.9), encoded by fig|1165092.3.peg.1873 or fig|1165092.3.peg.366.
- 9'-cis-Neoxanthin <=> 9-cis-Violaxanthin in the cytosol_0. violaxanthin neoxanthin isomerase epoxide opening (EC 5.3.99.9), encoded by fig|1165092.3.peg.1873 or fig|1165092.3.peg.366.

ophiobolin F biosynthesis
- Isopentenyldiphosphate + Geranylgeranyl diphosphate => PPi + H+ + pendp in the cytosol_0. geranylgeranyl diphosphate isopentenyl diphosphate transtransferase (EC 2.5.1.81), encoded by fig|1165092.3.peg.2396.

aerobic respiration I (cytochrome c)
- Succinate + Ubiquinone-8 <=> Fumarate + Ubiquinol-8 in the cytosol_0. fumarate reductase complex ie FRD involved in anaerobic respiration repressed in aerobic respiration (EC 1.3.5.1, 1.3.99.1), encoded by unknown genes and (fig|1165092.3.peg.1349 or fig|1165092.3.peg.146 or fig|1165092.3.peg.472 or fig|1165092.3.peg.1148 or fig|1165092.3.peg.2264 or fig|1165092.3.peg.665 or fig|1165092.3.peg.1211 or fig|1165092.3.peg.628 or fig|1165092.3.peg.1150 or fig|1165092.3.peg.773 or fig|1165092.3.peg.963 or fig|1165092.3.peg.1416).

Selenocompound metabolism
- H2O + ATP + Selenide <=> Phosphate + AMP + 2 H+ + Selenophosphate in the cytosol_0. ATP:selenide, water phosphotransferase (EC 2.7.9.3), encoded by fig|1165092.3.peg.1901 or fig|1165092.3.peg.1902.

Metabolism of xenobiotics by cytochrome P450
- NADH + H+ + Chloral hydrate <=> H2O + NAD + Trichloroethanol in the cytosol_0. Trichloroethanol:NAD+ oxidoreductase (EC 1.1.1.1), encoded by fig|1165092.3.peg.1449 or fig|1165092.3.peg.2373 or fig|1165092.3.peg.2818 or fig|1165092.3.peg.1717 or fig|1165092.3.peg.2440.

propene degradation
- NADP + Acetoacetate + CoM <=> NADPH + CO2 + 2-Oxopropyl-CoM in the cytosol_0. 2 mercaptoethanesulfonate acetoacetate NADP oxidoreductase decarboxylating (EC 1.8.1.5), encoded by RefSeq.1165092.3.ALYD01000021.CDS.45155.46102.rev or RefSeq.1165092.3.ALYD01000042.CDS.8974.9888.rev.

Glycosphingolipid biosynthesis - ganglio series
- CMP-N-acetylneuraminate + GM3 <=> CMP + H+ + GD3 in the cytosol_0. CMP N acetylneuraminate alpha N acetylneuraminyl 2 3 beta D galactoside alpha 2 8 N acetylneuraminyltransferase (EC 2.4.99.8), encoded by fig|1165092.3.peg.2161.
- H2O + GM1 <=> Galactose + GM2 in the cytosol_0. D Galactosyl N acetyl D galactosaminyl N acetylneuraminyl D galactosyl D glucosylceramide galactohydrolase (EC 3.2.1.23), encoded by fig|1165092.3.peg.708.

L-methionine salvage from L-homocysteine
- Homocysteine + S-Methyl-L-methionine <=> 2 L-Methionine + H+ in the cytosol_0. S methylmethionine homocysteine transmethylase (EC 2.1.1.10), encoded by RefSeq.1165092.3.ALYD01000002.CDS.106113.108677.fwd.

L-lysine biosynthesis V
- NADPH + H+ + N2-Acetyl-L-aminoadipyl-delta-phosphate => NADP + Phosphate + N2-Acetyl-L-aminoadipate semialdehyde in the cytosol_0. rxn04658 (EC 1.2.1.-), encoded by fig|1165092.3.peg.1655 or RefSeq.1165092.3.ALYD01000016.CDS.25801.26883.rev.

Sesquiterpenoid and triterpenoid biosynthesis
- Farnesyldiphosphate <=> PPi + H+ + alpha-Farnesene in the cytosol_0. 2E 6E farnesyl diphosphate lyase 3E 6E alpha farnesene forming (EC 4.2.3.46), encoded by RefSeq.1165092.3.ALYD01000003.CDS.133671.134885.rev or fig|1165092.3.peg.499.

Carbon fixation pathways in prokaryotes
- Fumarate + FADH2 => FAD + Succinate + H+ in the cytosol_0. Succinate:(acceptor) oxidoreductase (EC 1.3.99.1), encoded by fig|1165092.3.peg.1349 or fig|1165092.3.peg.146 or fig|1165092.3.peg.472 or fig|1165092.3.peg.1148 or fig|1165092.3.peg.2264 or fig|1165092.3.peg.665 or fig|1165092.3.peg.1211 or fig|1165092.3.peg.628 or fig|1165092.3.peg.1150 or fig|1165092.3.peg.773 or fig|1165092.3.peg.963 or fig|1165092.3.peg.1416.

Drug metabolism - other enzymes
- PRPP + 5-FU <=> PPi + 5-Fluorouridine monophosphate in the cytosol_0. 5 fluorouridine monophosphate diphosphate phospho alpha D ribosyl transferase (EC 2.4.2.10), encoded by RefSeq.1165092.3.ALYD01000009.CDS.100047.101579.rev or fig|1165092.3.peg.1157.
- H2O + H+ + 5'-Deoxy-5-fluorocytidine <=> NH3 + Doxifluridine in the cytosol_0. 5'-deoxy-5-fluorocytidine aminohydrolase (EC 3.5.4.5), encoded by RefSeq.1165092.3.ALYD01000027.CDS.17855.18538.fwd or fig|1165092.3.peg.2146.

arsenic detoxification (mammals)
- Arsenite [cytosol_0] <=> Arsenite [extracellular_0]. arsenite transporter via uniport, encoded by fig|1165092.3.peg.1928.

Penicillin and cephalosporin biosynthesis
- CoA + Cephalosporin C <=> Acetyl-CoA + Deacetylcephalosporin C in the cytosol_0. acetyl-CoA:deacetylcephalosporin-C O-acetyltransferase (EC 2.3.1.175), encoded by RefSeq.1165092.3.ALYD01000023.CDS.29910.31151.rev.

sedoheptulose bisphosphate bypass
- ATP + Sedoheptulose7-phosphate <=> ADP + H+ + Sedoheptulose 1,7-bisphosphate in the cytosol_0. ATP:Sedoheptulose 7-phosphate 1-phosphotransferase (EC 2.7.1.11), encoded by fig|1165092.3.peg.2750 or fig|1165092.3.peg.1239 or RefSeq.1165092.3.ALYD01000024.CDS.19157.20383.fwd or RefSeq.1165092.3.ALYD01000010.CDS.83350.84609.fwd or fig|1165092.3.peg.2871 or RefSeq.1165092.3.ALYD01000057.CDS.5321.6391.rev or RefSeq.1165092.3.ALYD01000082.CDS.1035.2012.rev.

Monoterpenoid biosynthesis
- H2O + Geranyldiphosphate <=> PPi + H+ + Linalool in the cytosol_0. geranyl-diphosphate diphosphate-lyase [(3R)-linalool-forming] (EC 4.2.3.26), encoded by RefSeq.1165092.3.ALYD01000001.CDS.49737.50126.fwd or fig|1165092.3.peg.37.

2'-deoxymugineic acid phytosiderophore biosynthesis
- 3 S-Adenosyl-L-methionine <=> 4 H+ + 3 5-Methylthioadenosine + Nicotianamine in the cytosol_0. S adenosyl L methionine S adenosyl L methionine 3 amino 3 carboxypropyltransferase (EC 2.5.1.43), encoded by fig|1165092.3.peg.802.

trehalose biosynthesis I
- Trehalose 6-phosphate + UDP => UDP-glucose + D-glucose-6-phosphate in the cytosol_0. UDPglucose:D-glucose-6-phosphate 1-alpha-D-glucosyltransferase (EC 2.4.1.15), encoded by unknown gene.

L-isoleucine degradation I
- 3MOP + CoA + NAD => 2-Methylbutyryl-CoA + NADH + CO2 in the cytosol_0. S 3 methyl 2 oxopentanoate NAD 2 oxidoreductase CoA methylbutanoylating (EC 1.2.1.-, 1.2.1.25), encoded by unknown gene.

poly(ribitol phosphate) wall teichoic acid biosynthesis I (B. subtilis)
- Undecaprenyl diphospho N-acetyl-glucosamine + UDP-N-acetyl-D-mannosamine => N-Acetyl-beta-D-mannosaminyl-1,4-N-acetyl-D- glucosaminyldiphosphoundecaprenol + UDP in the cytosol_0. UDP N acetyl D mannosamine N acetyl beta D glucosaminyldiphosphoundecaprenol beta 1 4 N acetylmannosaminyltransferase (EC 2.4.1.187), encoded by unknown gene.

enterobacterial common antigen biosynthesis
- Undecaprenylphosphate + UDP-N-acetylglucosamine => Undecaprenyl diphospho N-acetyl-glucosamine + UMP in the cytosol_0. UDP N acetyl D glucosamine undecaprenyl phosphate N acetyl D glucosamine phosphotransferase (EC 2.7.8.33), encoded by unknown gene.

L-leucine degradation I
- 4MOP + CoA + NAD => NADH + CO2 + Isovaleryl-CoA in the cytosol_0. 4 methyl 2 oxopentanoate NAD oxidoreductase CoA mehtylpropanoylating (EC 1.2.1.25), encoded by unknown gene.